A KEGG organism pathway
Organism: Bibersteinia trehalosi USDA-ARS-USMARC-190 (Prokaryotes > Bacteria > other Gammaproteobacteria > Bibersteinia)
The steps and any description are KEGG's general ones. This genome's genes are matched to them by orthology.

## Reaction sequence 1
1. L-Aspartate => 4-Phospho-L-aspartate. ATP + L-Aspartate <=> ADP + 4-Phospho-L-aspartate (R00480, EC 2.7.2.4). Catalysed by aspartate kinase: F544_11360; bifunctional aspartokinase / homoserine dehydrogenase 1: F544_15550.
2. 4-Phospho-L-aspartate => L-Aspartate 4-semialdehyde. L-Aspartate 4-semialdehyde + Orthophosphate + NADP+ <=> 4-Phospho-L-aspartate + NADPH + H+ (R02291, EC 1.2.1.11). Catalysed by aspartate-semialdehyde dehydrogenase: F544_19290.
3. L-Aspartate 4-semialdehyde <=> L-Homoserine. L-Homoserine + NAD+ <=> L-Aspartate 4-semialdehyde + NADH + H+ (R01773, EC 1.1.1.3). Catalysed by bifunctional aspartokinase / homoserine dehydrogenase 1: F544_15550. Alternatively: L-Homoserine + NADP+ <=> L-Aspartate 4-semialdehyde + NADPH + H+ (R01775, EC 1.1.1.3). Catalysed by bifunctional aspartokinase / homoserine dehydrogenase 1: F544_15550.
4. L-Homoserine => O-Phospho-L-homoserine. ATP + L-Homoserine <=> ADP + O-Phospho-L-homoserine (R01771, EC 2.7.1.39). Catalysed by homoserine kinase: F544_15560.
5. O-Phospho-L-homoserine => L-Threonine. O-Phospho-L-homoserine + H2O <=> L-Threonine + Orthophosphate (R01466, EC 4.2.3.1). Catalysed by threonine synthase: F544_18430.

## Reaction sequence 2
1. 3-Phospho-D-glycerate <=> 3-Phosphonooxypyruvate. 3-Phospho-D-glycerate + NAD+ <=> 3-Phosphonooxypyruvate + NADH + H+ (R01513, EC 1.1.1.95). Catalysed by D-3-phosphoglycerate dehydrogenase / 2-oxoglutarate reductase: F544_4220.
2. 3-Phosphonooxypyruvate <=> O-Phospho-L-serine. O-Phospho-L-serine + 2-Oxoglutarate <=> 3-Phosphonooxypyruvate + L-Glutamate (R04173, EC 2.6.1.52). Catalysed by phosphoserine aminotransferase: F544_11410.
3. O-Phospho-L-serine => L-Serine. O-Phospho-L-serine + H2O <=> L-Serine + Orthophosphate (R00582, EC 3.1.3.3). Catalysed by phosphoserine phosphatase: F544_18400.

## Further reactions
L-Aspartate 4-semialdehyde => L-2,4-Diaminobutanoate. L-Glutamate + L-Aspartate 4-semialdehyde <=> 2-Oxoglutarate + L-2,4-Diaminobutanoate (R06977, EC 2.6.1.76). Catalysed by diaminobutyrate-2-oxoglutarate transaminase: F544_1510.
Glycine <=> L-Serine. 5,10-Methylenetetrahydrofolate + Glycine + H2O <=> Tetrahydrofolate + L-Serine (R00945, EC 2.1.2.1). Catalysed by glycine hydroxymethyltransferase: F544_12790.
L-Serine => Pyruvate. L-Serine <=> Pyruvate + Ammonia (R00220, EC 4.3.1.17, 4.3.1.19). Catalysed by L-serine dehydratase: F544_13530; threonine dehydratase: F544_18790.
Dihydrolipoylprotein => Lipoylprotein. Dihydrolipoylprotein + NAD+ <=> Lipoylprotein + NADH + H+ (R03815, EC 1.8.1.4). Catalysed by dihydrolipoyl dehydrogenase: F544_11730.
L-2,4-Diaminobutanoate => 1,3-Diaminopropane. L-2,4-Diaminobutanoate <=> 1,3-Diaminopropane + CO2 (R07650, EC 4.1.1.86). Catalysed by L-2,4-diaminobutyrate decarboxylase: F544_1530.
L-Allothreonine => L-2-Amino-3-oxobutanoic acid. L-Allothreonine + NADP+ <=> L-2-Amino-3-oxobutanoic acid + NADPH + H+ (R10851, EC 1.1.1.381). Catalysed by 3-hydroxy acid dehydrogenase / malonic semialdehyde reductase: F544_9290.
L-Threonine => 2-Oxobutanoate. L-Threonine <=> 2-Oxobutanoate + Ammonia (R00996, EC 4.3.1.19). Catalysed by threonine dehydratase: F544_18790.
L-Serine <=> D-Serine (R00589, EC 5.1.1.10). Catalysed by amino-acid racemase: F544_5670.
L-Serine => Phosphatidylserine. CDP-diacylglycerol + L-Serine <=> CMP + Phosphatidylserine (R01800, EC 2.7.8.8). Catalysed by CDP-diacylglycerol---serine O-phosphatidyltransferase: F544_6070.
L-Serine => L-Tryptophan. L-Serine + Indoleglycerol phosphate <=> L-Tryptophan + D-Glyceraldehyde 3-phosphate + H2O (R02722, EC 4.2.1.20). Catalysed by tryptophan synthase alpha chain: F544_9390; tryptophan synthase beta chain: F544_9380.
D-Glycerate <=> Hydroxypyruvate. D-Glycerate + NAD+ <=> Hydroxypyruvate + NADH + H+ (R01388, EC 1.1.1.29). Catalysed by glycerate dehydrogenase: F544_16710.
D-Glycerate => 2-Phospho-D-glycerate. D-Glycerate + ATP <=> 2-Phospho-D-glycerate + ADP (R08572, EC 2.7.1.165). Catalysed by glycerate 2-kinase: F544_3400.
2-Phospho-D-glycerate <=> 3-Phospho-D-glycerate (R01518, EC 5.4.2.11). Catalysed by 2,3-bisphosphoglycerate-dependent phosphoglycerate mutase: F544_9490.

The pathway described above: Glycine, serine and threonine metabolism - Bibersteinia trehalosi USDA-ARS-USMARC-190
KEGG pathway btra00260
Class: Metabolism > Amino acid metabolism

Serine is derived from 3-phospho-D-glycerate, an intermediate of glycolysis, and glycine is derived from serine. Threonine is an essential amino acid, which animals cannot synthesize. In bacteria and plants, threonine is derived from aspartate.

## Modules complete in this genome
Serine biosynthesis, glycerate-3P => serine (M00020)
Threonine biosynthesis, aspartate => homoserine => threonine (M00018)
